A KEGG organism pathway
Organism: Pantoea ananatis AJ13355 (Prokaryotes > Bacteria > Enterobacteria > Pantoea)
The steps and any description are KEGG's general ones. This genome's genes are matched to them by orthology.

Reactions
- L-Tyrosine => L-Tyrosyl-tRNA(Tyr). ATP + L-Tyrosine + tRNA(Tyr) <=> AMP + Diphosphate + L-Tyrosyl-tRNA(Tyr) (R02918, EC 6.1.1.1). Catalysed by tyrosyl-tRNA synthetase: tyrS (PAJ_1115).
- L-Alanine => L-Alanyl-tRNA. ATP + L-Alanine + tRNA(Ala) <=> AMP + Diphosphate + L-Alanyl-tRNA (R03038, EC 6.1.1.7). Catalysed by alanyl-tRNA synthetase: alaS (PAJ_2307).
- L-Arginine => L-Arginyl-tRNA(Arg). ATP + L-Arginine + tRNA(Arg) <=> AMP + Diphosphate + L-Arginyl-tRNA(Arg) (R03646, EC 6.1.1.19). Catalysed by arginyl-tRNA synthetase: argS (PAJ_1531).
- L-Asparagine => L-Asparaginyl-tRNA(Asn). ATP + L-Asparagine + tRNA(Asn) <=> AMP + Diphosphate + L-Asparaginyl-tRNA(Asn) (R03648, EC 6.1.1.22). Catalysed by asparaginyl-tRNA synthetase: asnS (PAJ_0694).
- L-Asparaginyl-tRNA(Asn) => L-Aspartyl-tRNA(Asn). L-Asparaginyl-tRNA(Asn) + L-Glutamate + Orthophosphate + ADP <=> L-Aspartyl-tRNA(Asn) + L-Glutamine + ATP + H2O (R04212, EC 6.3.5.6). Catalysed by aspartyl-tRNA(Asn)/glutamyl-tRNA(Gln) amidotransferase subunit A: PAJ_0925, PAJ_1269.
- L-Cysteine => L-Cysteinyl-tRNA(Cys). ATP + L-Cysteine + tRNA(Cys) <=> AMP + Diphosphate + L-Cysteinyl-tRNA(Cys) (R03650, EC 6.1.1.16). Catalysed by cysteinyl-tRNA synthetase: cysS (PAJ_0380).
- L-Glutamine => Glutaminyl-tRNA. ATP + L-Glutamine + tRNA(Gln) <=> AMP + Diphosphate + Glutaminyl-tRNA (R03652, EC 6.1.1.18). Catalysed by glutaminyl-tRNA synthetase: glnS (PAJ_0470).
- Glutaminyl-tRNA => L-Glutamyl-tRNA(Gln). Glutaminyl-tRNA + L-Glutamate + Orthophosphate + ADP <=> L-Glutamyl-tRNA(Gln) + L-Glutamine + ATP + H2O (R03905, EC 6.3.5.7). Catalysed by aspartyl-tRNA(Asn)/glutamyl-tRNA(Gln) amidotransferase subunit A: PAJ_0925, PAJ_1269.
- Glycine => Glycyl-tRNA(Gly). ATP + Glycine + tRNA(Gly) <=> AMP + Diphosphate + Glycyl-tRNA(Gly) (R03654, EC 6.1.1.14). Catalysed by glycyl-tRNA synthetase alpha chain: glyQ (PAJ_3261); glycyl-tRNA synthetase beta chain: glyS (PAJ_3262).
- L-Histidine => L-Histidyl-tRNA(His). ATP + L-Histidine + tRNA(His) <=> AMP + Diphosphate + L-Histidyl-tRNA(His) (R03655, EC 6.1.1.21). Catalysed by histidyl-tRNA synthetase: hisS (PAJ_2144).
- L-Isoleucine => L-Isoleucyl-tRNA(Ile). ATP + L-Isoleucine + tRNA(Ile) <=> AMP + Diphosphate + L-Isoleucyl-tRNA(Ile) (R03656, EC 6.1.1.5). Catalysed by isoleucyl-tRNA synthetase: ileS (PAJ_0015).
- L-Leucine => L-Leucyl-tRNA. ATP + L-Leucine + tRNA(Leu) <=> AMP + Diphosphate + L-Leucyl-tRNA (R03657, EC 6.1.1.4). Catalysed by leucyl-tRNA synthetase: leuS (PAJ_0451).
- L-Lysine => L-Lysyl-tRNA. ATP + L-Lysine + tRNA(Lys) <=> AMP + Diphosphate + L-Lysyl-tRNA (R03658, EC 6.1.1.6). Catalysed by lysyl-tRNA synthetase, class II: lysS (PAJ_2402).
- L-Methionine => L-Methionyl-tRNA. ATP + L-Methionine + tRNA(Met) <=> AMP + Diphosphate + L-Methionyl-tRNA (R03659, EC 6.1.1.10). Catalysed by methionyl-tRNA synthetase: metG (PAJ_1827).
- L-Methionyl-tRNA + 10-Formyltetrahydrofolate <=> Tetrahydrofolate + N-Formylmethionyl-tRNA (R03940, EC 2.1.2.9). Catalysed by methionyl-tRNA formyltransferase: fmt (PAJ_2814).
- L-Phenylalanine => L-Phenylalanyl-tRNA(Phe). ATP + L-Phenylalanine + tRNA(Phe) <=> AMP + Diphosphate + L-Phenylalanyl-tRNA(Phe) (R03660, EC 6.1.1.20). Catalysed by phenylalanyl-tRNA synthetase alpha chain: pheS (PAJ_1047); phenylalanyl-tRNA synthetase beta chain: pheT (PAJ_1048).
- L-Proline => L-Prolyl-tRNA(Pro). ATP + L-Proline + tRNA(Pro) <=> AMP + Diphosphate + L-Prolyl-tRNA(Pro) (R03661, EC 6.1.1.15). Catalysed by prolyl-tRNA synthetase: proS (PAJ_0163).
- L-Serine => L-Seryl-tRNA(Ser). ATP + L-Serine + tRNA(Ser) <=> AMP + Diphosphate + L-Seryl-tRNA(Ser) (R03662, EC 6.1.1.11). Catalysed by seryl-tRNA synthetase: serS (PAJ_0667).
- L-Threonine => L-Threonyl-tRNA(Thr). ATP + L-Threonine + tRNA(Thr) <=> AMP + Diphosphate + L-Threonyl-tRNA(Thr) (R03663, EC 6.1.1.3). Catalysed by threonyl-tRNA synthetase: thrS (PAJ_1043).
- L-Tryptophan => L-Tryptophanyl-tRNA(Trp). ATP + L-Tryptophan + tRNA(Trp) <=> AMP + Diphosphate + L-Tryptophanyl-tRNA(Trp) (R03664, EC 6.1.1.2). Catalysed by tryptophanyl-tRNA synthetase: trpS (PAJ_2887).
- L-Valine => L-Valyl-tRNA(Val). ATP + L-Valine + tRNA(Val) <=> AMP + Diphosphate + L-Valyl-tRNA(Val) (R03665, EC 6.1.1.9). Catalysed by valyl-tRNA synthetase: valS (PAJ_3642).
- L-Aspartate => L-Aspartyl-tRNA(Asp). tRNA(Asp) + L-Aspartate + ATP <=> L-Aspartyl-tRNA(Asp) + Diphosphate + AMP (R05577, EC 6.1.1.12). Catalysed by aspartyl-tRNA synthetase: aspS (PAJ_1520).
- L-Glutamate => L-Glutamyl-tRNA(Glu). tRNA(Glu) + L-Glutamate + ATP <=> L-Glutamyl-tRNA(Glu) + Diphosphate + AMP (R05578, EC 6.1.1.17). Catalysed by glutamyl-tRNA synthetase: gltX (PAJ_2039).
- L-Serine => L-Seryl-tRNA(Sec). ATP + L-Serine + tRNA(Sec) <=> AMP + Diphosphate + L-Seryl-tRNA(Sec) (R08218, EC 6.1.1.11). Catalysed by seryl-tRNA synthetase: serS.
- L-Seryl-tRNA(Sec) => L-Selenocysteinyl-tRNA(Sec). L-Seryl-tRNA(Sec) + Selenophosphoric acid <=> L-Selenocysteinyl-tRNA(Sec) + Orthophosphate (R08219, EC 2.9.1.1). Catalysed by L-seryl-tRNA(Ser) seleniumtransferase: selA (PAJ_2715).

Other genes on the map
- PAJ_t0001: tRNA Glu [K14224]
- PAJ_t0002: tRNA Asp [K14221]
- PAJ_t0003: tRNA Asp [K14221]
- PAJ_t0004: tRNA Arg [K14219]
- PAJ_t0005: tRNA Gln [K14223]
- PAJ_t0006: tRNA Gln [K14223]
- PAJ_t0007: tRNA Met [K14230]
- PAJ_t0008: tRNA Gln [K14223]
- PAJ_t0009: tRNA Gln [K14223]
- PAJ_t0010: tRNA Leu [K14228]
- PAJ_t0011: tRNA Met [K14230]
- PAJ_t0012: tRNA Lys [K14229]
- PAJ_t0013: tRNA Lys [K14229]
- PAJ_t0014: tRNA Lys [K14229]
- PAJ_t0015: tRNA Ser [K14233]
- PAJ_t0016: tRNA Ser [K14233]
- PAJ_t0017: tRNA Gly [K14225]
- PAJ_t0018: tRNA Cys [K14222]
- PAJ_t0019: tRNA Leu [K14228]
- PAJ_t0020: tRNA Val [K14237]
- PAJ_t0021: tRNA Val [K14237]
- PAJ_t0022: tRNA Val [K14237]
- PAJ_t0023: tRNA Tyr [K14236]
- PAJ_t0024: tRNA Tyr [K14236]
- PAJ_t0025: tRNA Ser [K14233]
- PAJ_t0026: tRNA Asn [K14220]
- PAJ_t0027: tRNA Asn [K14220]
- PAJ_t0028: tRNA Asn [K14220]
- PAJ_t0029: tRNA Asn [K14220]
- PAJ_t0030: tRNA Pro [K14232]
- PAJ_t0031: tRNA Arg [K14219]
- PAJ_t0032: tRNA Ala [K14218]
- PAJ_t0033: tRNA Ala [K14218]
- PAJ_t0034: tRNA Val [K14237]
- PAJ_t0035: tRNA Val [K14237]
- PAJ_t0036: tRNA Val [K14237]
- PAJ_t0037: tRNA Lys [K14229]
- PAJ_t0038: tRNA Ala [K14218]
- PAJ_t0039: tRNA Ile [K14227]
- PAJ_t0040: tRNA Arg [K14219]
- PAJ_t0041: tRNA Arg [K14219]
- PAJ_t0042: tRNA Arg [K14219]
- PAJ_t0043: tRNA Arg [K14219]
- PAJ_t0044: tRNA Ser [K14233]
- PAJ_t0045: tRNA Met [K14230]
- PAJ_t0046: tRNA Met [K14230]
- PAJ_t0047: tRNA Met [K14230]
- PAJ_t0048: tRNA Phe [K14231]
- PAJ_t0049: tRNA Met [K14230]
- PAJ_t0050: tRNA Gly [K14225]
- PAJ_t0051: tRNA Gly [K14225]
- PAJ_t0052: tRNA Gly [K14225]
- PAJ_t0053: tRNA Thr [K14234]
- PAJ_t0054: tRNA Glu [K14224]
- PAJ_t0055: tRNA Trp [K14235]
- PAJ_t0056: tRNA Asp [K14221]
- PAJ_t0057: tRNA Ala [K14218]
- PAJ_t0058: tRNA Ile [K14227]
- PAJ_t0059: tRNA Glu [K14224]
- PAJ_t0060: tRNA Pro [K14232]
- PAJ_t0061: tRNA Arg [K14219]
- PAJ_t0062: tRNA His [K14226]
- PAJ_t0063: tRNA Leu [K14228]
- PAJ_t0064: tRNA Pro [K14232]
- PAJ_t0065: tRNA Glu [K14224]
- PAJ_t0066: tRNA Thr [K14234]
- PAJ_t0067: tRNA Tyr [K14236]
- PAJ_t0068: tRNA Gly [K14225]
- PAJ_t0069: tRNA Thr [K14234]
- PAJ_t0070: tRNA Ile [K14227]
- PAJ_t0071: tRNA Ala [K14218]
- PAJ_t0072: tRNA Phe [K14231]
- PAJ_t0073: tRNA Leu [K14228]
- PAJ_t0074: tRNA Met [K14230]
- PAJ_t0075: tRNA Leu [K14228]
- PAJ_t0076: tRNA Leu [K14228]
- PAJ_t0077: tRNA Leu [K14228]
- PAJ_t0078: tRNA Leu [K14228]

Compounds on the reference map, across all species
L-Glutamate; Glycine; L-Alanine; L-Lysine; L-Aspartate; L-Arginine; L-Glutamine; L-Serine; L-Methionine; L-Tryptophan; L-Phenylalanine; L-Tyrosine; L-Cysteine; Tetrahydrofolate; L-Leucine; L-Histidine; L-Proline; L-Asparagine; L-Valine; L-Threonine; 10-Formyltetrahydrofolate; L-Isoleucine; L-Alanyl-tRNA; O-Phospho-L-serine; L-Lysyl-tRNA; L-Leucyl-tRNA; L-Arginyl-tRNA(Arg); Glutaminyl-tRNA; Glycyl-tRNA(Gly); L-Methionyl-tRNA; L-Seryl-tRNA(Ser); L-Valyl-tRNA(Val); L-Prolyl-tRNA(Pro); L-Tyrosyl-tRNA(Tyr); L-Aspartyl-tRNA(Asp); L-Glutamyl-tRNA(Glu); L-Histidyl-tRNA(His); L-Threonyl-tRNA(Thr); L-Cysteinyl-tRNA(Cys); L-Isoleucyl-tRNA(Ile); N-Formylmethionyl-tRNA; L-Asparaginyl-tRNA(Asn); L-Phenylalanyl-tRNA(Phe); L-Tryptophanyl-tRNA(Trp); L-Glutamyl-tRNA(Gln); L-Aspartyl-tRNA(Asn); L-Seryl-tRNA(Sec); L-Selenocysteinyl-tRNA(Sec); L-Pyrrolysine; O-Phosphoseryl-tRNA(Sec); O-Phosphoseryl-tRNA(Cys); L-Pyrrolysyl-tRNA(Pyl)

This pathway is Aminoacyl-tRNA biosynthesis - Pantoea ananatis AJ13355.
KEGG pathway paj00970
Class: Genetic Information Processing > Translation

Related pathways
- Alanine, aspartate and glutamate metabolism; Glycine, serine and threonine metabolism; Cysteine and methionine metabolism; Valine, leucine and isoleucine biosynthesis; Lysine biosynthesis; Arginine and proline metabolism; Histidine metabolism; Tryptophan metabolism; Phenylalanine, tyrosine and tryptophan biosynthesis
